One subsystem of Serinicoccus-marinus (paromita98/RECONSTRUCTION-OF-GENOME-SCALE-METABOLIC-MODEL), a genome-scale metabolic model of Serinicoccus marinus: 5 reactions and 1 gene.

reaction | equation | compartment | EC | gene rule | PMID
L-tryptophan:oxygen 2,3-oxidoreductase (decyclizing) | O2 + L-Tryptophan -> N-Formylkynurenine | cytosol | 1.13.11.11, 1.13.11.52 | NZ_CP043808_1_891468_892265 | -
5-hydroxy-L-tryptophan:oxygen 2,3-dioxygenase (indole-decyclizing) | O2 + 5-Hydroxy-L-tryptophan -> 5-Hydroxy-N-formylkynurenine | cytosol | 1.13.11.11, 1.13.11.52 | NZ_CP043808_1_891468_892265 | -
5-hydroxytryptamine:oxygen 2,3-dioxygenase (indole-decyclizing) | O2 + Serotonin -> Formyl-5-hydroxykynurenamine | cytosol | 1.13.11.11, 1.13.11.52 | NZ_CP043808_1_891468_892265 | -
melatonin:oxygen 2,3-dioxygenase (indole-decyclizing) | O2 + Melatonin -> Formyl-N-acetyl-5-methoxykynurenamine | cytosol | 1.13.11.11, 1.13.11.52 | NZ_CP043808_1_891468_892265 | -
D-tryptophan:oxygen 2,3-oxidoreductase (decyclizing) | O2 + D-Tryptophan -> N-Formyl-D-kynurenine | cytosol | 1.13.11.11, 1.13.11.52 | NZ_CP043808_1_891468_892265 | -

Subsystem: 3-hydroxy-4-methyl-anthranilate biosynthesis II